One subsystem of iCN718 strain model 470.2674, a genome-scale metabolic model of Acinetobacter baumannii strain 470.2674: 5 reactions and 4 genes.

- 2 Oxoadipate + Lipoamide C8H15NOS2 -> S-Glutaryldihydrolipoamide + CO2 in the cytosol. OGDE1, encoded by ABAYE0780.
- S-Glutaryldihydrolipoamide + CoA <-> Dihydrolipoamide C8H17NOS2 + Glutaryl-CoA mitochondria in the cytosol. Glutaryl CoAdihydrolipoamide S succinyltransferase (EC 2.3.1.61), encoded by ABAYE0781.
- Glutaryl-CoA mitochondria <-> Crotonoyl-CoA + CO2 in the cytosol. GCDH, encoded by ABAYE3097.
- L-Lysine + NADPH + O2 <-> NADP+ + Nhlys in the cytosol. ABSD, encoded by ABAYE1094.
- H2O + (S)-Methylmalonate semialdehyde + NAD+ <-> 2 H+ + Methylmalonate + NADH in the cytosol. ALDH_1, no gene assigned.

Genes: ABAYE0780, ABAYE0781, ABAYE3097, ABAYE1094

Subsystem: Lysine degradation